# Cardiolipin Biosynthesis CL(18:4(6Z,9Z,12Z,15Z)/18:2(9Z,12Z)/18:2(9Z,12Z)/22:6(4Z,7Z,10Z,13Z,16Z,19Z)) (SMP0219909)

Organism: Homo sapiens
Category: Metabolite Pathway / Metabolic

## Summary
Cardiolipin (CL) is an important component of the inner mitochondrial membrane where it constitutes about 20% of the total lipid composition. It is essential for the optimal function of numerous enzymes that are involved in mitochondrial energy metabolism (Wikipedia). Cardiolipin biosynthesis occurs mainly in the mitochondria, but there also exists an alternative synthesis route for CDP-diacylglycerol that takes place in the endoplasmic reticulum. This second route may supplement this pathway. All membrane-localized enzymes are coloured dark green in the image. First, dihydroxyacetone phosphate (or glycerone phosphate) from glycolysis is used by the cytosolic enzyme glycerol-3-phosphate dehydrogenase [NAD(+)] to synthesize sn-glycerol 3-phosphate. Second, the mitochondrial outer membrane enzyme glycerol-3-phosphate acyltransferase esterifies an acyl-group to the sn-1 position of sn-glycerol 3-phosphate to form 1-acyl-sn-glycerol 3-phosphate (lysophosphatidic acid or LPA). Third, the enzyme 1-acyl-sn-glycerol-3-phosphate acyltransferase converts LPA into phosphatidic acid (PA or 1,2-diacyl-sn-glycerol 3-phosphate) by esterifying an acyl-group to the sn-2 position of the glycerol backbone. PA is then transferred to the inner mitochondrial membrane to continue cardiolipin synthesis. Fourth, magnesium-dependent phosphatidate cytidylyltransferase catalyzes the conversion of PA into CDP-diacylglycerol. Fifth, CDP-diacylglycerol--glycerol-3-phosphate 3-phosphatidyltransferase synthesizes phosphatidylglycerophosphate (PGP). Sixth, phosphatidylglycerophosphatase and protein-tyrosine phosphatase dephosphorylates PGP to form phosphatidylglycerol (PG). Last, cardiolipin synthase catalyzes the synthesis of cardiolipin by transferring a phosphatidyl group from a second CDP-diacylglycerol to PG. It requires a divalent metal cation cofactor.

## Reactions among these elements
1. Dihydroxyacetone phosphate + NADH => Glycerol 3-phosphate + NAD; catalyst: Glycerol-3-phosphate dehydrogenase [NAD(+)], cytoplasmic (GPD1)
2. Stearidonoyl-CoA + Glycerol 3-phosphate => Coenzyme A + LysoPA(18:4(6Z,9Z,12Z,15Z)/0:0); catalyst: Glycerol-3-phosphate acyltransferase (GPAM)

## Proteins
Glycerol-3-phosphate dehydrogenase [NAD(+)], cytoplasmic (GPD1, P21695); 1-Acyl-sn-glycerol-3-phosphate acyltransferase epsilon (AGPAT5, Q9NUQ2); Phosphatidate cytidylyltransferase 2 (CDS2, O95674); CDP-diacylglycerol--glycerol-3-phosphate 3-phosphatidyltransferase, mitochondrial (PGS1, Q32NB8); Phosphatidylglycerophosphatase and protein-tyrosine phosphatase 1 (PTPMT1, Q8WUK0); Cardiolipin synthase (CRLS1, Q9UJA2); Glycerol-3-phosphate acyltransferase

## Genes in the diagram
GPAM

## Metabolites
CDP-DG(18:2(9Z,12Z)/22:6(4Z,7Z,10Z,13Z,16Z,19Z)); Coenzyme A; Cytidine monophosphate; Cytidine triphosphate; Dihydroxyacetone phosphate; Glycerol 3-phosphate; Hydrogen Ion; Linoleoyl-CoA; LysoPA(18:4(6Z,9Z,12Z,15Z)/0:0); NAD; NADH; PA(18:4(6Z,9Z,12Z,15Z)/18:2(9Z,12Z)); PG(16:0/16:0); Phosphate; Pyrophosphate; Stearidonoyl-CoA; Water

## References
PMID 16678169, PMID 21173190, PMID 22409430, PMID 16460752, PMID 24549054, PMID 7772607, PMID 14702039, PMID 17974005